One subsystem of Recon3D_copy (cdanielmachado/fluxbound), a genome-scale metabolic model of Homo sapiens: 9 reactions and 100 genes (part 41 of 92).
The model file names no subsystems; reactions are grouped by the subsystem or pathway that their identifiers have in BiGG, VMH, KEGG or MetaCyc, so a group may be only a fragment of its pathway.

(continued) ATP5F1D and ATP5F1E and ATP5PB and ATP5MC1 and ATP5ME and ATP5PF and ATP5PO and ATP5MF) or (ATP5PD and ATP5MG and ATP5MGL and DMAC2L and NSF and ATP5F1A and ATP5F1B and ATP5F1C and ATP5F1D and ATP5F1E and ATP5PB and ATP5MC1 and ATP5ME and ATP5PF and ATP5PO and ATP5MF) or (ATP5PD and ATP5MG and ATP5MGL and DMAC2L and NSF and ATP5F1A and ATP5F1B and ATP5F1C and ATP5F1D and ATP5F1E and ATP5PB and ATP5MC1 and ATP5ME and ATP5PF and ATP5PO and ATP5MF) or (ATP5PD and ATP5MG and ATP5MGL and DMAC2L and NSF and ATP5F1A and ATP5F1B and ATP5F1C and ATP5F1D and ATP5F1E and ATP5PB and ATP5MC1 and ATP5ME and ATP5PF and ATP5PO and ATP5MF) or (ATP5PD and ATP5MG and ATP5MGL and DMAC2L and NSF and ATP5F1A and ATP5F1B and ATP5F1C and ATP5F1D and ATP5F1E and ATP5PB and ATP5MC1 and ATP5ME and ATP5PF and ATP5PO and ATP5MF) or (ATP5PD and ATP5MG and ATP5MGL and DMAC2L and NSF and ATP5F1A and ATP5F1B and ATP5F1C and ATP5F1D and ATP5F1E and ATP5PB and ATP5MC1 and ATP5ME and ATP5PF and ATP5PO and ATP5MF) or (ATP5PD and ATP5MG and ATP5MGL and DMAC2L and NSF and ATP5F1A and ATP5F1B and ATP5F1C and ATP5F1D and ATP5F1E and ATP5PB and ATP5MC1 and ATP5ME and ATP5PF and ATP5PO and ATP5MF) or (ATP5PD and ATP5MG and ATP5MGL and DMAC2L and NSF and ATP5F1A and ATP5F1B and ATP5F1C and ATP5F1D and ATP5F1E and ATP5PB and ATP5MC1 and ATP5ME and ATP5PF and ATP5PO and ATP5MF) or (ATP5PD and ATP5MG and ATP5MGL and DMAC2L and NSF and ATP5F1A and ATP5F1B and ATP5F1C and ATP5F1D and ATP5F1E and ATP5PB and ATP5MC1 and ATP5ME and ATP5PF and ATP5PO and ATP5MF) or (ATP5PD and ATP5MG and ATP5MGL and DMAC2L and NSF and ATP5F1A and ATP5F1B and ATP5F1C and ATP5F1D and ATP5F1E and ATP5PB and ATP5MC1 and ATP5ME and ATP5PF and ATP5PO and ATP5MF) or (ATP5PD and ATP5MG and ATP5MGL and DMAC2L and NSF and ATP5F1A and ATP5F1B and ATP5F1C and ATP5F1D and ATP5F1E and ATP5PB and ATP5MC1 and ATP5ME and ATP5PF and ATP5PO and ATP5MF) or (ATP5PD and ATP5MG and ATP5MGL and DMAC2L and NSF and ATP5F1A and ATP5F1B and ATP5F1C and ATP5F1D and ATP5F1E and ATP5PB and ATP5MC1 and ATP5ME and ATP5PF and ATP5PO and ATP5MF) or (ATP5PD and ATP5MG and ATP5MGL and DMAC2L and NSF and ATP5F1A and ATP5F1B and ATP5F1C and ATP5F1D and ATP5F1E and ATP5PB and ATP5MC1 and ATP5ME and ATP5PF and ATP5PO and ATP5MF) or (ATP5PD and ATP5MG and ATP5MGL and DMAC2L and NSF and ATP5F1A and ATP5F1B and ATP5F1C and ATP5F1D and ATP5F1E and ATP5PB and ATP5MC1 and ATP5ME and ATP5PF and ATP5PO and ATP5MF) or (ATP5PD and ATP5MG and ATP5MGL and DMAC2L and NSF and ATP5F1A and ATP5F1B and ATP5F1C and ATP5F1D and ATP5F1E and ATP5PB and ATP5MC1 and ATP5ME and ATP5PF and ATP5PO and ATP5MF) or (ATP5PD and ATP5MG and ATP5MGL and DMAC2L and NSF and ATP5F1A and ATP5F1B and ATP5F1C and ATP5F1D and ATP5F1E and ATP5PB and ATP5MC1 and ATP5ME and ATP5PF and ATP5PO and ATP5MF) or (ATP5PD and ATP5MG and ATP5MGL and DMAC2L and NSF and ATP5F1A and ATP5F1B and ATP5F1C and ATP5F1D and ATP5F1E and ATP5PB and ATP5MC1 and ATP5ME and ATP5PF and ATP5PO and ATP5MF) or (ATP5PD and ATP5MG and ATP5MGL and DMAC2L and NSF and ATP5F1A and ATP5F1B and ATP5F1C and ATP5F1D and ATP5F1E and ATP5PB and ATP5MC1 and ATP5ME and ATP5PF and ATP5PO and ATP5MF) or (ATP5PD and ATP5MG and ATP5MGL and DMAC2L and NSF and ATP5F1A and ATP5F1B and ATP5F1C and ATP5F1D and ATP5F1E and ATP5PB and ATP5MC1 and ATP5ME and ATP5PF and ATP5PO and ATP5MF) or (ATP5PD and ATP5MG and ATP5MGL and DMAC2L and NSF and ATP5F1A and ATP5F1B and ATP5F1C and ATP5F1D and ATP5F1E and ATP5PB and ATP5MC1 and ATP5ME and ATP5PF and ATP5PO and ATP5MF) or (ATP5PD and ATP5MG and ATP5MGL and DMAC2L and NSF and ATP5F1A and ATP5F1B and ATP5F1C and ATP5F1D and ATP5F1E and ATP5PB and ATP5MC2 and ATP5ME and ATP5PF and ATP5PO and ATP5MF) or (ATP5PD and ATP5MG and ATP5MGL and DMAC2L and NSF and ATP5F1A and ATP5F1B and ATP5F1C and ATP5F1D and ATP5F1E and ATP5PB and ATP5MC2 and ATP5ME and ATP5PF and ATP5PO and ATP5MF) or (ATP5PD and ATP5MG and ATP5MGL and DMAC2L and NSF and ATP5F1A and ATP5F1B and ATP5F1C and ATP5F1D and ATP5F1E and ATP5PB and ATP5MC2 and ATP5ME and ATP5PF and ATP5PO and ATP5MF) or (ATP5PD and ATP5MG and ATP5MGL and DMAC2L and NSF and ATP5F1A and ATP5F1B and ATP5F1C and ATP5F1D and ATP5F1E and ATP5PB and ATP5MC2 and ATP5ME and ATP5PF and ATP5PO and ATP5MF) or (ATP5PD and ATP5MG and ATP5MGL and DMAC2L and NSF and ATP5F1A and ATP5F1B and ATP5F1C and ATP5F1D and ATP5F1E and ATP5PB and ATP5MC2 and ATP5ME and ATP5PF and ATP5PO and ATP5MF) or (ATP5PD and ATP5MG and ATP5MGL and DMAC2L and NSF and ATP5F1A and ATP5F1B and ATP5F1C and ATP5F1D and ATP5F1E and ATP5PB and ATP5MC2 and ATP5ME and ATP5PF and ATP5PO and ATP5MF) or (ATP5PD and ATP5MG and ATP5MGL and DMAC2L and NSF and ATP5F1A and ATP5F1B and ATP5F1C and ATP5F1D and ATP5F1E and ATP5PB and ATP5MC2 and ATP5ME and ATP5PF and ATP5PO and ATP5MF) or (ATP5PD and ATP5MG and ATP5MGL and DMAC2L and NSF and ATP5F1A and ATP5F1B and ATP5F1C and ATP5F1D and ATP5F1E and ATP5PB and ATP5MC2 and ATP5ME and ATP5PF and ATP5PO and ATP5MF) or (ATP5PD and ATP5MG and ATP5MGL and DMAC2L and NSF and ATP5F1A and ATP5F1B and ATP5F1C and ATP5F1D and ATP5F1E and ATP5PB and ATP5MC2 and ATP5ME and ATP5PF and ATP5PO and ATP5MF) or (ATP5PD and ATP5MG and ATP5MGL and DMAC2L and NSF and ATP5F1A and ATP5F1B and ATP5F1C and ATP5F1D and ATP5F1E and ATP5PB and ATP5MC2 and ATP5ME and ATP5PF and ATP5PO and ATP5MF) or (ATP5PD and ATP5MG and ATP5MGL and DMAC2L and NSF and ATP5F1A and ATP5F1B and ATP5F1C and ATP5F1D and ATP5F1E and ATP5PB and ATP5MC2 and ATP5ME and ATP5PF and ATP5PO and ATP5MF) or (ATP5PD and ATP5MG and ATP5MGL and DMAC2L and NSF and ATP5F1A and ATP5F1B and ATP5F1C and ATP5F1D and ATP5F1E and ATP5PB and ATP5MC2 and ATP5ME and ATP5PF and ATP5PO and ATP5MF) or (ATP5PD and ATP5MG and ATP5MGL and DMAC2L and NSF and ATP5F1A and ATP5F1B and ATP5F1C and ATP5F1D and ATP5F1E and ATP5PB and ATP5MC2 and ATP5ME and ATP5PF and ATP5PO and ATP5MF) or (ATP5PD and ATP5MG and ATP5MGL and DMAC2L and NSF and ATP5F1A and ATP5F1B and ATP5F1C and ATP5F1D and ATP5F1E and ATP5PB and ATP5MC2 and ATP5ME and ATP5PF and ATP5PO and ATP5MF) or (ATP5PD and ATP5MG and ATP5MGL and DMAC2L and NSF and ATP5F1A and ATP5F1B and ATP5F1C and ATP5F1D and ATP5F1E and ATP5PB and ATP5MC2 and ATP5ME and ATP5PF and ATP5PO and ATP5MF) or (ATP5PD and ATP5MG and ATP5MGL and DMAC2L and NSF and ATP5F1A and ATP5F1B and ATP5F1C and ATP5F1D and ATP5F1E and ATP5PB and ATP5MC2 and ATP5ME and ATP5PF and ATP5PO and ATP5MF) or (ATP5PD and ATP5MG and ATP5MGL and DMAC2L and NSF and ATP5F1A and ATP5F1B and ATP5F1C and ATP5F1D and ATP5F1E and ATP5PB and ATP5MC2 and ATP5ME and ATP5PF and ATP5PO and ATP5MF) or (ATP5PD and ATP5MG and ATP5MGL and DMAC2L and NSF and ATP5F1A and ATP5F1B and ATP5F1C and ATP5F1D and ATP5F1E and ATP5PB and ATP5MC2 and ATP5ME and ATP5PF and ATP5PO and ATP5MF) or (ATP5PD and ATP5MG and ATP5MGL and DMAC2L and NSF and ATP5F1A and ATP5F1B and ATP5F1C and ATP5F1D and ATP5F1E and ATP5PB and ATP5MC2 and ATP5ME and ATP5PF and ATP5PO and ATP5MF) or (ATP5PD and ATP5MG and ATP5MGL and DMAC2L and NSF and ATP5F1A and ATP5F1B and ATP5F1C and ATP5F1D and ATP5F1E and ATP5PB and ATP5MC2 and ATP5ME and ATP5PF and ATP5PO and ATP5MF) or (ATP5PD and ATP5MG and ATP5MGL and DMAC2L and NSF and ATP5F1A and ATP5F1B and ATP5F1C and ATP5F1D and ATP5F1E and ATP5PB and ATP5MC2 and ATP5ME and ATP5PF and ATP5PO and ATP5MF) or (ATP5PD and ATP5MG and ATP5MGL and DMAC2L and NSF and ATP5F1A and ATP5F1B and ATP5F1C and ATP5F1D and ATP5F1E and ATP5PB and ATP5MC2 and ATP5ME and ATP5PF and ATP5PO and ATP5MF) or (ATP5PD and ATP5MG and ATP5MGL and DMAC2L and NSF and ATP5F1A and ATP5F1B and ATP5F1C and ATP5F1D and ATP5F1E and ATP5PB and ATP5MC2 and ATP5ME and ATP5PF and ATP5PO and ATP5MF) or (ATP5PD and ATP5MG and ATP5MGL and DMAC2L and NSF and ATP5F1A and ATP5F1B and ATP5F1C and ATP5F1D and ATP5F1E and ATP5PB and ATP5MC2 and ATP5ME and ATP5PF and ATP5PO and ATP5MF) or (ATP5PD and ATP5MG and ATP5MGL and DMAC2L and NSF and ATP5F1A and ATP5F1B and ATP5F1C and ATP5F1D and ATP5F1E and ATP5PB and ATP5MC2 and ATP5ME and ATP5PF and ATP5PO and ATP5MF) or (ATP5PD and ATP5MG and ATP5MGL and DMAC2L and NSF and ATP5F1A and ATP5F1B and ATP5F1C and ATP5F1D and ATP5F1E and ATP5PB and ATP5MC2 and ATP5ME and ATP5PF and ATP5PO and ATP5MF) or (ATP5PD and ATP5MG and ATP5MGL and DMAC2L and NSF and ATP5F1A and ATP5F1B and ATP5F1C and ATP5F1D and ATP5F1E and ATP5PB and ATP5MC2 and ATP5ME and ATP5PF and ATP5PO and ATP5MF) or (ATP5PD and ATP5MG and ATP5MGL and DMAC2L and NSF and ATP5F1A and ATP5F1B and ATP5F1C and ATP5F1D and ATP5F1E and ATP5PB and ATP5MC2 and ATP5ME and ATP5PF and ATP5PO and ATP5MF) or (ATP5PD and ATP5MG and ATP5MGL and DMAC2L and NSF and ATP5F1A and ATP5F1B and ATP5F1C and ATP5F1D and ATP5F1E and ATP5PB and ATP5MC2 and ATP5ME and ATP5PF and ATP5PO and ATP5MF) or (ATP5PD and ATP5MG and ATP5MGL and DMAC2L and NSF and ATP5F1A and ATP5F1B and ATP5F1C and ATP5F1D and ATP5F1E and ATP5PB and ATP5MC2 and ATP5ME and ATP5PF and ATP5PO and ATP5MF) or (ATP5PD and ATP5MG and ATP5MGL and DMAC2L and NSF and ATP5F1A and ATP5F1B and ATP5F1C and ATP5F1D and ATP5F1E and ATP5PB and ATP5MC3 and ATP5ME and ATP5PF and ATP5PO and ATP5MF) or (ATP5PD and ATP5MG and ATP5MGL and DMAC2L and NSF and ATP5F1A and ATP5F1B and ATP5F1C and ATP5F1D and ATP5F1E and ATP5PB and ATP5MC3 and ATP5ME and ATP5PF and ATP5PO and ATP5MF) or (ATP5PD and ATP5MG and ATP5MGL and DMAC2L and NSF and ATP5F1A and ATP5F1B and ATP5F1C and ATP5F1D and ATP5F1E and ATP5PB and ATP5MC3 and ATP5ME and ATP5PF and ATP5PO and ATP5MF) or (ATP5PD and ATP5MG and ATP5MGL and DMAC2L and NSF and ATP5F1A and ATP5F1B and ATP5F1C and ATP5F1D and ATP5F1E and ATP5PB and ATP5MC3 and ATP5ME and ATP5PF and ATP5PO and ATP5MF) or (ATP5PD and ATP5MG and ATP5MGL and DMAC2L and NSF and ATP5F1A and ATP5F1B and ATP5F1C and ATP5F1D and ATP5F1E and ATP5PB and ATP5MC3 and ATP5ME and ATP5PF and ATP5PO and ATP5MF) or (ATP5PD and ATP5MG and ATP5MGL and DMAC2L and NSF and ATP5F1A and ATP5F1B and ATP5F1C and ATP5F1D and ATP5F1E and ATP5PB and ATP5MC3 and ATP5ME and ATP5PF and ATP5PO and ATP5MF) or (ATP5PD and ATP5MG and ATP5MGL and DMAC2L and NSF and ATP5F1A and ATP5F1B and ATP5F1C and ATP5F1D and ATP5F1E and ATP5PB and ATP5MC3 and ATP5ME and ATP5PF and ATP5PO and ATP5MF) or (ATP5PD and ATP5MG and ATP5MGL and DMAC2L and NSF and ATP5F1A and ATP5F1B and ATP5F1C and ATP5F1D and ATP5F1E and ATP5PB and ATP5MC3 and ATP5ME and ATP5PF and ATP5PO and ATP5MF) or (ATP5PD and ATP5MG and ATP5MGL and DMAC2L and NSF and ATP5F1A and ATP5F1B and ATP5F1C and ATP5F1D and ATP5F1E and ATP5PB and ATP5MC3 and ATP5ME and ATP5PF and ATP5PO and ATP5MF) or (ATP5PD and ATP5MG and ATP5MGL and DMAC2L and NSF and ATP5F1A and ATP5F1B and ATP5F1C and ATP5F1D and ATP5F1E and ATP5PB and ATP5MC3 and ATP5ME and ATP5PF and ATP5PO and ATP5MF) or (ATP5PD and ATP5MG and ATP5MGL and DMAC2L and NSF and ATP5F1A and ATP5F1B and ATP5F1C and ATP5F1D and ATP5F1E and ATP5PB and ATP5MC3 and ATP5ME and ATP5PF and ATP5PO and ATP5MF) or (ATP5PD and ATP5MG and ATP5MGL and DMAC2L and NSF and ATP5F1A and ATP5F1B and ATP5F1C and ATP5F1D and ATP5F1E and ATP5PB and ATP5MC3 and ATP5ME and ATP5PF and ATP5PO and ATP5MF) or (ATP5PD and ATP5MG and ATP5MGL and DMAC2L and NSF and ATP5F1A and ATP5F1B and ATP5F1C and ATP5F1D and ATP5F1E and ATP5PB and ATP5MC3 and ATP5ME and ATP5PF and ATP5PO and ATP5MF) or (ATP5PD and ATP5MG and ATP5MGL and DMAC2L and NSF and ATP5F1A and ATP5F1B and ATP5F1C and ATP5F1D and ATP5F1E and ATP5PB and ATP5MC3 and ATP5ME and ATP5PF and ATP5PO and ATP5MF) or (ATP5PD and ATP5MG and ATP5MGL and DMAC2L and NSF and ATP5F1A and ATP5F1B and ATP5F1C and ATP5F1D and ATP5F1E and ATP5PB and ATP5MC3 and ATP5ME and ATP5PF and ATP5PO and ATP5MF) or (ATP5PD and ATP5MG and ATP5MGL and DMAC2L and NSF and ATP5F1A and ATP5F1B and ATP5F1C and ATP5F1D and ATP5F1E and ATP5PB and ATP5MC3 and ATP5ME and ATP5PF and ATP5PO and ATP5MF) or (ATP5PD and ATP5MG and ATP5MGL and DMAC2L and NSF and ATP5F1A and ATP5F1B and ATP5F1C and ATP5F1D and ATP5F1E and ATP5PB and ATP5MC3 and ATP5ME and ATP5PF and ATP5PO and ATP5MF) or (ATP5PD and ATP5MG and ATP5MGL and DMAC2L and NSF and ATP5F1A and ATP5F1B and ATP5F1C and ATP5F1D and ATP5F1E and ATP5PB and ATP5MC3 and ATP5ME and ATP5PF and ATP5PO and ATP5MF) or (ATP5PD and ATP5MG and ATP5MGL and DMAC2L and NSF and ATP5F1A and ATP5F1B and ATP5F1C and ATP5F1D and ATP5F1E and ATP5PB and ATP5MC3 and ATP5ME and ATP5PF and ATP5PO and ATP5MF) or (ATP5PD and ATP5MG and ATP5MGL and DMAC2L and NSF and ATP5F1A and ATP5F1B and ATP5F1C and ATP5F1D and ATP5F1E and ATP5PB and ATP5MC3 and ATP5ME and ATP5PF and ATP5PO and ATP5MF) or (ATP5PD and ATP5MG and ATP5MGL and DMAC2L and NSF and ATP5F1A and ATP5F1B and ATP5F1C and ATP5F1D and ATP5F1E and ATP5PB and ATP5MC3 and ATP5ME and ATP5PF and ATP5PO and ATP5MF) or (ATP5PD and ATP5MG and ATP5MGL and DMAC2L and NSF and ATP5F1A and ATP5F1B and ATP5F1C and ATP5F1D and ATP5F1E and ATP5PB and ATP5MC3 and ATP5ME and ATP5PF and ATP5PO and ATP5MF) or (ATP5PD and ATP5MG and ATP5MGL and DMAC2L and NSF and ATP5F1A and ATP5F1B and ATP5F1C and ATP5F1D and ATP5F1E and ATP5PB and ATP5MC3 and ATP5ME and ATP5PF and ATP5PO and ATP5MF) or (ATP5PD and ATP5MG and ATP5MGL and DMAC2L and NSF and ATP5F1A and ATP5F1B and ATP5F1C and ATP5F1D and ATP5F1E and ATP5PB and ATP5MC3 and ATP5ME and ATP5PF and ATP5PO and ATP5MF) or (ATP5PD and ATP5MG and ATP5MGL and DMAC2L and NSF and ATP5F1A and ATP5F1B and ATP5F1C and ATP5F1D and ATP5F1E and ATP5PB and ATP5MC3 and ATP5ME and ATP5PF and ATP5PO and ATP5MF) or (ATP5PD and ATP5MG and ATP5MGL and DMAC2L and NSF and ATP5F1A and ATP5F1B and ATP5F1C and ATP5F1D and ATP5F1E and ATP5PB and ATP5MC3 and ATP5ME and ATP5PF and ATP5PO and ATP5MF) or (ATP5PD and ATP5MG and ATP5MGL and DMAC2L and NSF and ATP5F1A and ATP5F1B and ATP5F1C and ATP5F1D and ATP5F1E and ATP5PB and ATP5MC3 and ATP5ME and ATP5PF and ATP5PO and ATP5MF) or (ATP5PD and ATP5MG and ATP5MGL and DMAC2L and NSF and ATP5F1A and ATP5F1B and ATP5F1C and ATP5F1D and ATP5F1E and ATP5PB and ATP5MC3 and ATP5ME and ATP5PF and ATP5PO and ATP5MF) or (ATP5PD and ATP5MG and ATP5MGL and DMAC2L and NSF and ATP5F1A and ATP5F1B and ATP5F1C and ATP5F1D and ATP5F1E and ATP5PB and ATP5MC3 and ATP5ME and ATP5PF and ATP5PO and ATP5MF) or (ATP5PD and ATP5MG and ATP5MGL and DMAC2L and NSF and ATP5F1A and ATP5F1B and ATP5F1C and ATP5F1D and ATP5F1E and ATP5PB and ATP5MC3 and ATP5ME and ATP5PF and ATP5PO and ATP5MF) or (ATP5PD and ATP5MG and ATP5MGL and DMAC2L and NSF and ATP5F1A and ATP5F1B and ATP5F1C and ATP5F1D and ATP5F1E and ATP5PB and ATP5MC3 and ATP5ME and ATP5PF and ATP5PO and ATP5MF) or (ATP5PD and ATP5MG and ATP5MGL and DMAC2L and NSF and ATP5F1A and ATP5F1B and ATP5F1C and ATP5F1D and ATP5F1E and ATP5PB and ATP5MC3 and ATP5ME and ATP5PF and ATP5PO and ATP5MF) or (ATP5PD and ATP5MG and ATP5MGL and DMAC2L and NSF and ATP5F1A and ATP5F1B and ATP5F1C and ATP5F1D and ATP5F1E and ATP5PB and ATP5MC3 and ATP5ME and ATP5PF and ATP5PO and ATP5MF) or (ATP5PD and ATP5MG and ATP5MGL and DMAC2L and NSF and ATP5F1A and ATP5F1B and ATP5F1C and ATP5F1D and ATP5F1E and ATP5PB and ATP5MC3 and ATP5ME and ATP5PF and ATP5PO and ATP5MF) or (ATP5PD and ATP5MG and ATP5MGL and DMAC2L and NSF and ATP5F1A and ATP5F1B and ATP5F1C and ATP5F1D and ATP5F1E and ATP5PB and ATP5MC3 and ATP5ME and ATP5PF and ATP5PO and ATP5MF) or (ATP5PD and ATP5MG and ATP5MGL and DMAC2L and NSF and ATP5F1A and ATP5F1B and ATP5F1C and ATP5F1D and ATP5F1E and ATP5PB and ATP5MC3 and ATP5ME and ATP5PF and ATP5PO and ATP5MF) or (ATP5PD and ATP5MG and ATP5MGL and DMAC2L and NSF and ATP5F1A and ATP5F1B and ATP5F1C and ATP5F1D and ATP5F1E and ATP5PB and ATP5MC3 and ATP5ME and ATP5PF and ATP5PO and ATP5MF) or (ATP5PD and ATP5MG and ATP5MGL and DMAC2L and NSF and ATP5F1A and ATP5F1B and ATP5F1C and ATP5F1D and ATP5F1E and ATP5PB and ATP5MC3 and ATP5ME and ATP5PF and ATP5PO and ATP5MF) or (ATP5PD and ATP5MG and ATP5MGL and DMAC2L and NSF and ATP5F1A and ATP5F1B and ATP5F1C and ATP5F1D and ATP5F1E and ATP5PB and ATP5MC3 and ATP5ME and ATP5PF and ATP5PO and ATP5MF) or (ATP5PD and ATP5MG and ATP5MGL and DMAC2L and NSF and ATP5F1A and ATP5F1B and ATP5F1C and ATP5F1D and ATP5F1E and ATP5PB and ATP5MC3 and ATP5ME and ATP5PF and ATP5PO and ATP5MF) or (ATP5PD and ATP5MG and ATP5MGL and DMAC2L and NSF and ATP5F1A and ATP5F1B and ATP5F1C and ATP5F1D and ATP5F1E and ATP5PB and ATP5MC3 and ATP5ME and ATP5PF and ATP5PO and ATP5MF) or (ATP5PD and ATP5MG and ATP5MGL and DMAC2L and NSF and ATP5F1A and ATP5F1B and ATP5F1C and ATP5F1D and ATP5F1E and ATP5PB and ATP5MC3 and ATP5ME and ATP5PF and ATP5PO and ATP5MF) or (ATP5PD and ATP5MG and ATP5MGL and DMAC2L and NSF and ATP5F1A and ATP5F1B and ATP5F1C and ATP5F1D and ATP5F1E and ATP5PB and ATP5MC3 and ATP5ME and ATP5PF and ATP5PO and ATP5MF) or (ATP5PD and ATP5MG and ATP5MGL and DMAC2L and NSF and ATP5F1A and ATP5F1B and ATP5F1C and ATP5F1D and ATP5F1E and ATP5PB and ATP5MC3 and ATP5ME and ATP5PF and ATP5PO and ATP5MF) or (ATP5PD and ATP5MG and ATP5MGL and DMAC2L and NSF and ATP5F1A and ATP5F1B and ATP5F1C and ATP5F1D and ATP5F1E and ATP5PB and ATP5MC3 and ATP5ME and ATP5PF and ATP5PO and ATP5MF) or (ATP5PD and ATP5MG and ATP5MGL and DMAC2L and NSF and ATP5F1A and ATP5F1B and ATP5F1C and ATP5F1D and ATP5F1E and ATP5PB and ATP5MC1 and ATP5ME and ATP5PF and ATP5PO and ATP5MF) or (ATP5PD and ATP5MG and ATP5MGL and DMAC2L and NSF and ATP5F1A and ATP5F1B and ATP5F1C and ATP5F1D and ATP5F1E and ATP5PB and ATP5MC1 and ATP5ME and ATP5PF and ATP5PO and ATP5MF) or (ATP5PD and ATP5MG and ATP5MGL and DMAC2L and NSF and ATP5F1A and ATP5F1B and ATP5F1C and ATP5F1D and ATP5F1E and ATP5PB and ATP5MC1 and ATP5ME and ATP5PF and ATP5PO and ATP5MF) or (ATP5PD and ATP5MG and ATP5MGL and DMAC2L and NSF and ATP5F1A and ATP5F1B and ATP5F1C and ATP5F1D and ATP5F1E and ATP5PB and ATP5MC1 and ATP5ME and ATP5PF and ATP5PO and ATP5MF) or (ATP5PD and ATP5MG and ATP5MGL and DMAC2L and NSF and ATP5F1A and ATP5F1B and ATP5F1C and ATP5F1D and ATP5F1E and ATP5PB and ATP5MC1 and ATP5ME and ATP5PF and ATP5PO and ATP5MF) or (ATP5PD and ATP5MG and ATP5MGL and DMAC2L and NSF and ATP5F1A and ATP5F1B and ATP5F1C and ATP5F1D and ATP5F1E and ATP5PB and ATP5MC1 and ATP5ME and ATP5PF and ATP5PO and ATP5MF) or (ATP5PD and ATP5MG and ATP5MGL and DMAC2L and NSF and ATP5F1A and ATP5F1B and ATP5F1C and ATP5F1D and ATP5F1E and ATP5PB and ATP5MC1 and ATP5ME and ATP5PF and ATP5PO and ATP5MF) or (ATP5PD and ATP5MG and ATP5MGL and DMAC2L and NSF and ATP5F1A and ATP5F1B and ATP5F1C and ATP5F1D and ATP5F1E and ATP5PB and ATP5MC1 and ATP5ME and ATP5PF and ATP5PO and ATP5MF) or (ATP5PD and ATP5MG and ATP5MGL and DMAC2L and NSF and ATP5F1A and ATP5F1B and ATP5F1C and ATP5F1D and ATP5F1E and ATP5PB and ATP5MC1 and ATP5ME and ATP5PF and ATP5PO and ATP5MF) or (ATP5PD and ATP5MG and ATP5MGL and DMAC2L and NSF and ATP5F1A and ATP5F1B and ATP5F1C and ATP5F1D and ATP5F1E and ATP5PB and ATP5MC1 and ATP5ME and ATP5PF and ATP5PO and ATP5MF) or (ATP5PD and ATP5MG and ATP5MGL and DMAC2L and NSF and ATP5F1A and ATP5F1B and ATP5F1C and ATP5F1D and ATP5F1E and ATP5PB and ATP5MC1 and ATP5ME and ATP5PF and ATP5PO and ATP5MF) or (ATP5PD and ATP5MG and ATP5MGL and DMAC2L and NSF and ATP5F1A and ATP5F1B and ATP5F1C and ATP5F1D and ATP5F1E and ATP5PB and ATP5MC1 and ATP5ME and ATP5PF and ATP5PO and ATP5MF) or (ATP5PD and ATP5MG and ATP5MGL and DMAC2L and NSF and ATP5F1A and ATP5F1B and ATP5F1C and ATP5F1D and ATP5F1E and ATP5PB and ATP5MC1 and ATP5ME and ATP5PF and ATP5PO and ATP5MF) or (ATP5PD and ATP5MG and ATP5MGL and DMAC2L and NSF and ATP5F1A and ATP5F1B and ATP5F1C and ATP5F1D and ATP5F1E and ATP5PB and ATP5MC1 and ATP5ME and ATP5PF and ATP5PO and ATP5MF) or (ATP5PD and ATP5MG and ATP5MGL and DMAC2L and NSF and ATP5F1A and ATP5F1B and ATP5F1C and ATP5F1D and ATP5F1E and ATP5PB and ATP5MC1 and ATP5ME and ATP5PF and ATP5PO and ATP5MF) or (ATP5PD and ATP5MG and ATP5MGL and DMAC2L and NSF and ATP5F1A and ATP5F1B and ATP5F1C and ATP5F1D and ATP5F1E and ATP5PB and ATP5MC1 and ATP5ME and ATP5PF and ATP5PO and ATP5MF) or (ATP5PD and ATP5MG and ATP5MGL and DMAC2L and NSF and ATP5F1A and ATP5F1B and ATP5F1C and ATP5F1D and ATP5F1E and ATP5PB and ATP5MC1 and ATP5ME and ATP5PF and ATP5PO and ATP5MF) or (ATP5PD and ATP5MG and ATP5MGL and DMAC2L and NSF and ATP5F1A and ATP5F1B and ATP5F1C and ATP5F1D and ATP5F1E and ATP5PB and ATP5MC1 and ATP5ME and ATP5PF and ATP5PO and ATP5MF) or (ATP5PD and ATP5MG and ATP5MGL and DMAC2L and NSF and ATP5F1A and ATP5F1B and ATP5F1C and ATP5F1D and ATP5F1E and ATP5PB and ATP5MC1 and ATP5ME and ATP5PF and ATP5PO and ATP5MF) or (ATP5PD and ATP5MG and ATP5MGL and DMAC2L and NSF and ATP5F1A and ATP5F1B and ATP5F1C and ATP5F1D and ATP5F1E and ATP5PB and ATP5MC1 and ATP5ME and ATP5PF and ATP5PO and ATP5MF) or (ATP5PD and ATP5MG and ATP5MGL and DMAC2L and NSF and ATP5F1A and ATP5F1B and ATP5F1C and ATP5F1D and ATP5F1E and ATP5PB and ATP5MC1 and ATP5ME and ATP5PF and ATP5PO and ATP5MF) or (ATP5PD and ATP5MG and ATP5MGL and DMAC2L and NSF and ATP5F1A and ATP5F1B and ATP5F1C and ATP5F1D and ATP5F1E and ATP5PB and ATP5MC1 and ATP5ME and ATP5PF and ATP5PO and ATP5MF) or (ATP5PD and ATP5MG and ATP5MGL and DMAC2L and NSF and ATP5F1A and ATP5F1B and ATP5F1C and ATP5F1D and ATP5F1E and ATP5PB and ATP5MC1 and ATP5ME and ATP5PF and ATP5PO and ATP5MF) or (ATP5PD and ATP5MG and ATP5MGL and DMAC2L and NSF and ATP5F1A and ATP5F1B and ATP5F1C and ATP5F1D and ATP5F1E and ATP5PB and ATP5MC1 and ATP5ME and ATP5PF and ATP5PO and ATP5MF) or (ATP5PD and ATP5MG and ATP5MGL and DMAC2L and NSF and ATP5F1A and ATP5F1B and ATP5F1C and ATP5F1D and ATP5F1E and ATP5PB and ATP5MC1 and ATP5ME and ATP5PF and ATP5PO and ATP5MF) or (ATP5PD and ATP5MG and ATP5MGL and DMAC2L and NSF and ATP5F1A and ATP5F1B and ATP5F1C and ATP5F1D and ATP5F1E and ATP5PB and ATP5MC1 and ATP5ME and ATP5PF and ATP5PO and ATP5MF) or (ATP5PD and ATP5MG and ATP5MGL and DMAC2L and NSF and ATP5F1A and ATP5F1B and ATP5F1C and ATP5F1D and ATP5F1E and ATP5PB and ATP5MC1 and ATP5ME and ATP5PF and ATP5PO and ATP5MF) or (ATP5PD and ATP5MG and ATP5MGL and DMAC2L and NSF and ATP5F1A and ATP5F1B and ATP5F1C and ATP5F1D and ATP5F1E and ATP5PB and ATP5MC1 and ATP5ME and ATP5PF and ATP5PO and ATP5MF) or (ATP5PD and ATP5MG and ATP5MGL and DMAC2L and NSF and ATP5F1A and ATP5F1B and ATP5F1C and ATP5F1D and ATP5F1E and ATP5PB and ATP5MC1 and ATP5ME and ATP5PF and ATP5PO and ATP5MF) or (ATP5PD and ATP5MG and ATP5MGL and DMAC2L and NSF and ATP5F1A and ATP5F1B and ATP5F1C and ATP5F1D and ATP5F1E and ATP5PB and ATP5MC1 and ATP5ME and ATP5PF and ATP5PO and ATP5MF) or (ATP5PD and ATP5MG and ATP5MGL and DMAC2L and NSF and ATP5F1A and ATP5F1B and ATP5F1C and ATP5F1D and ATP5F1E and ATP5PB and ATP5MC2 and ATP5ME and ATP5PF and ATP5PO and ATP5MF) or (ATP5PD and ATP5MG and ATP5MGL and DMAC2L and NSF and ATP5F1A and ATP5F1B and ATP5F1C and ATP5F1D and ATP5F1E and ATP5PB and ATP5MC2 and ATP5ME and ATP5PF and ATP5PO and ATP5MF) or (ATP5PD and ATP5MG and ATP5MGL and DMAC2L and NSF and ATP5F1A and ATP5F1B and ATP5F1C and ATP5F1D and ATP5F1E and ATP5PB and ATP5MC2 and ATP5ME and ATP5PF and ATP5PO and ATP5MF) or (ATP5PD and ATP5MG and ATP5MGL and DMAC2L and NSF and ATP5F1A and ATP5F1B and ATP5F1C and ATP5F1D and ATP5F1E and ATP5PB and ATP5MC2 and ATP5ME and ATP5PF and ATP5PO and ATP5MF) or (ATP5PD and ATP5MG and ATP5MGL and DMAC2L and NSF and ATP5F1A and ATP5F1B and ATP5F1C and ATP5F1D and ATP5F1E and ATP5PB and ATP5MC2 and ATP5ME and ATP5PF and ATP5PO and ATP5MF) or (ATP5PD and ATP5MG and ATP5MGL and DMAC2L and NSF and ATP5F1A and ATP5F1B and ATP5F1C and ATP5F1D and ATP5F1E and ATP5PB and ATP5MC2 and ATP5ME and ATP5PF and ATP5PO and ATP5MF) or (ATP5PD and ATP5MG and ATP5MGL and DMAC2L and NSF and ATP5F1A and ATP5F1B and ATP5F1C and ATP5F1D and ATP5F1E and ATP5PB and ATP5MC2 and ATP5ME and ATP5PF and ATP5PO and ATP5MF) or (ATP5PD and ATP5MG and ATP5MGL and DMAC2L and NSF and ATP5F1A and ATP5F1B and ATP5F1C and ATP5F1D and ATP5F1E and ATP5PB and ATP5MC2 and ATP5ME and ATP5PF and ATP5PO and ATP5MF) or (ATP5PD and ATP5MG and ATP5MGL and DMAC2L and NSF and ATP5F1A and ATP5F1B and ATP5F1C and ATP5F1D and ATP5F1E and ATP5PB and ATP5MC2 and ATP5ME and ATP5PF and ATP5PO and ATP5MF) or (ATP5PD and ATP5MG and ATP5MGL and DMAC2L and NSF and ATP5F1A and ATP5F1B and ATP5F1C and ATP5F1D and ATP5F1E and ATP5PB and ATP5MC2 and ATP5ME and ATP5PF and ATP5PO and ATP5MF) or (ATP5PD and ATP5MG and ATP5MGL and DMAC2L and NSF and ATP5F1A and ATP5F1B and ATP5F1C and ATP5F1D and ATP5F1E and ATP5PB and ATP5MC2 and ATP5ME and ATP5PF and ATP5PO and ATP5MF) or (ATP5PD and ATP5MG and ATP5MGL and DMAC2L and NSF and ATP5F1A and ATP5F1B and ATP5F1C and ATP5F1D and ATP5F1E and ATP5PB and ATP5MC2 and ATP5ME and ATP5PF and ATP5PO and ATP5MF) or (ATP5PD and ATP5MG and ATP5MGL and DMAC2L and NSF and ATP5F1A and ATP5F1B and ATP5F1C and ATP5F1D and ATP5F1E and ATP5PB and ATP5MC2 and ATP5ME and ATP5PF and ATP5PO and ATP5MF) or (ATP5PD and ATP5MG and ATP5MGL and DMAC2L and NSF and ATP5F1A and ATP5F1B and ATP5F1C and ATP5F1D and ATP5F1E and ATP5PB and ATP5MC2 and ATP5ME and ATP5PF and ATP5PO and ATP5MF) or (ATP5PD and ATP5MG and ATP5MGL and DMAC2L and NSF and ATP5F1A and ATP5F1B and ATP5F1C and ATP5F1D and ATP5F1E and ATP5PB and ATP5MC2 and ATP5ME and ATP5PF and ATP5PO and ATP5MF) or (ATP5PD and ATP5MG and ATP5MGL and DMAC2L and NSF and ATP5F1A and ATP5F1B and ATP5F1C and ATP5F1D and ATP5F1E and ATP5PB and ATP5MC2 and ATP5ME and ATP5PF and ATP5PO and ATP5MF) or (ATP5PD and ATP5MG and ATP5MGL and DMAC2L and NSF and ATP5F1A and ATP5F1B and ATP5F1C and ATP5F1D and ATP5F1E and ATP5PB and ATP5MC2 and ATP5ME and ATP5PF and ATP5PO and ATP5MF) or (ATP5PD and ATP5MG and ATP5MGL and DMAC2L and NSF and ATP5F1A and ATP5F1B and ATP5F1C and ATP5F1D and ATP5F1E and ATP5PB and ATP5MC2 and ATP5ME and ATP5PF and ATP5PO and ATP5MF) or (ATP5PD and ATP5MG and ATP5MGL and DMAC2L and NSF and ATP5F1A and ATP5F1B and ATP5F1C and ATP5F1D and ATP5F1E and ATP5PB and ATP5MC2 and ATP5ME and ATP5PF and ATP5PO and ATP5MF) or (ATP5PD and ATP5MG and ATP5MGL and DMAC2L and NSF and ATP5F1A and ATP5F1B and ATP5F1C and ATP5F1D and ATP5F1E and ATP5PB and ATP5MC2 and ATP5ME and ATP5PF and ATP5PO and ATP5MF) or (ATP5PD and ATP5MG and ATP5MGL and DMAC2L and NSF and ATP5F1A and ATP5F1B and ATP5F1C and ATP5F1D and ATP5F1E and ATP5PB and ATP5MC2 and ATP5ME and ATP5PF and ATP5PO and ATP5MF) or (ATP5PD and ATP5MG and ATP5MGL and DMAC2L and NSF and ATP5F1A and ATP5F1B and ATP5F1C and ATP5F1D and ATP5F1E and ATP5PB and ATP5MC2 and ATP5ME and ATP5PF and ATP5PO and ATP5MF) or (ATP5PD and ATP5MG and ATP5MGL and DMAC2L and NSF and ATP5F1A and ATP5F1B and ATP5F1C and ATP5F1D and ATP5F1E and ATP5PB and ATP5MC2 and ATP5ME and ATP5PF and ATP5PO and ATP5MF) or (ATP5PD and ATP5MG and ATP5MGL and DMAC2L and NSF and ATP5F1A and ATP5F1B and ATP5F1C and ATP5F1D and ATP5F1E and ATP5PB and ATP5MC2 and ATP5ME and ATP5PF and ATP5PO and ATP5MF) or (ATP5PD and ATP5MG and ATP5MGL and DMAC2L and NSF and ATP5F1A and ATP5F1B and ATP5F1C and ATP5F1D and ATP5F1E and ATP5PB and ATP5MC2 and ATP5ME and ATP5PF and ATP5PO and ATP5MF) or (ATP5PD and ATP5MG and ATP5MGL and DMAC2L and NSF and ATP5F1A and ATP5F1B and ATP5F1C and ATP5F1D and ATP5F1E and ATP5PB and ATP5MC2 and ATP5ME and ATP5PF and ATP5PO and ATP5MF) or (ATP5PD and ATP5MG and ATP5MGL and DMAC2L and NSF and ATP5F1A and ATP5F1B and ATP5F1C and ATP5F1D and ATP5F1E and ATP5PB and ATP5MC2 and ATP5ME and ATP5PF and ATP5PO and ATP5MF) or (ATP5PD and ATP5MG and ATP5MGL and DMAC2L and NSF and ATP5F1A and ATP5F1B and ATP5F1C and ATP5F1D and ATP5F1E and ATP5PB and ATP5MC2 and ATP5ME and ATP5PF and ATP5PO and ATP5MF) or (ATP5PD and ATP5MG and ATP5MGL and DMAC2L and NSF and ATP5F1A and ATP5F1B and ATP5F1C and ATP5F1D and ATP5F1E and ATP5PB and ATP5MC2 and ATP5ME and ATP5PF and ATP5PO and ATP5MF) or (ATP5PD and ATP5MG and ATP5MGL and DMAC2L and NSF and ATP5F1A and ATP5F1B and ATP5F1C and ATP5F1D and ATP5F1E and ATP5PB and ATP5MC2 and ATP5ME and ATP5PF and ATP5PO and ATP5MF) or (ATP5PD and ATP5MG and ATP5MGL and DMAC2L and NSF and ATP5F1A and ATP5F1B and ATP5F1C and ATP5F1D and ATP5F1E and ATP5PB and ATP5MC3 and ATP5ME and ATP5PF and ATP5PO and ATP5MF) or (ATP5PD and ATP5MG and ATP5MGL and DMAC2L and NSF and ATP5F1A and ATP5F1B and ATP5F1C and ATP5F1D and ATP5F1E and ATP5PB and ATP5MC3 and ATP5ME and ATP5PF and ATP5PO and ATP5MF) or (ATP5PD and ATP5MG and ATP5MGL and DMAC2L and NSF and ATP5F1A and ATP5F1B and ATP5F1C and ATP5F1D and ATP5F1E and ATP5PB and ATP5MC3 and ATP5ME and ATP5PF and ATP5PO and ATP5MF) or (ATP5PD and ATP5MG and ATP5MGL and DMAC2L and NSF and ATP5F1A and ATP5F1B and ATP5F1C and ATP5F1D and ATP5F1E and ATP5PB and ATP5MC3 and ATP5ME and ATP5PF and ATP5PO and ATP5MF) or (ATP5PD and ATP5MG and ATP5MGL and DMAC2L and NSF and ATP5F1A and ATP5F1B and ATP5F1C and ATP5F1D and ATP5F1E and ATP5PB and ATP5MC3 and ATP5ME and ATP5PF and ATP5PO and ATP5MF) or (ATP5PD and ATP5MG and ATP5MGL and DMAC2L and NSF and ATP5F1A and ATP5F1B and ATP5F1C and ATP5F1D and ATP5F1E and ATP5PB and ATP5MC3 and ATP5ME and ATP5PF and ATP5PO and ATP5MF) or (ATP5PD and ATP5MG and ATP5MGL and DMAC2L and NSF and ATP5F1A and ATP5F1B and ATP5F1C and ATP5F1D and ATP5F1E and ATP5PB and ATP5MC3 and ATP5ME and ATP5PF and ATP5PO and ATP5MF) or (ATP5PD and ATP5MG and ATP5MGL and DMAC2L and NSF and ATP5F1A and ATP5F1B and ATP5F1C and ATP5F1D and ATP5F1E and ATP5PB and ATP5MC3 and ATP5ME and ATP5PF and ATP5PO and ATP5MF) or (ATP5PD and ATP5MG and ATP5MGL and DMAC2L and NSF and ATP5F1A and ATP5F1B and ATP5F1C and ATP5F1D and ATP5F1E and ATP5PB and ATP5MC3 and ATP5ME and ATP5PF and ATP5PO and ATP5MF) or (ATP5PD and ATP5MG and ATP5MGL and DMAC2L and NSF and ATP5F1A and ATP5F1B and ATP5F1C and ATP5F1D and ATP5F1E and ATP5PB and ATP5MC3 and ATP5ME and ATP5PF and ATP5PO and ATP5MF) or (ATP5PD and ATP5MG and ATP5MGL and DMAC2L and NSF and ATP5F1A and ATP5F1B and ATP5F1C and ATP5F1D and ATP5F1E and ATP5PB and ATP5MC3 and ATP5ME and ATP5PF and ATP5PO and ATP5MF) or (ATP5PD and ATP5MG and ATP5MGL

Subsystem: Oxidative Phosphorylation